Alanine and Aspartate Metabolism in Clostridium botulinum A str ATCC 3502
Subsystem of EMBL GEMs Clostridium botulinum A str ATCC 3502, a genome-scale metabolic model of Clostridium botulinum A str ATCC 3502. It holds 7 reactions and 12 genes.
The model file names no subsystems; reactions are grouped by the subsystem or pathway that their identifiers have in BiGG, VMH, KEGG or MetaCyc, so a group may be only a fragment of its pathway.

1. Alanine racemase (ALAR), EC 5.1.1.1
   L-Alanine ⇌ D-Alanine  (cytosol)
   Genes: YP_001252819.1 or YP_001254158.1

2. L-alanine transaminase (ALATA_L), EC 2.6.1.2
   2-Oxoglutarate + L-Alanine ⇌ L-Glutamate + Pyruvate  (cytosol)
   Genes: YP_001254304.1 or YP_001255644.1

3. Aspartate transaminase (ASPTA), EC 2.6.1.1
   2-Oxoglutarate + L-Aspartate ⇌ L-Glutamate + Oxaloacetate  (cytosol)
   Genes: YP_001253181.1 or YP_001253604.1 or YP_001254304.1 or YP_001254517.1 or YP_001254522.1 or YP_001254894.1

4. E L-alanine-alpha-keto acid aminotransferase (ASPTA6), EC 2.6.1.12
   L-Alanine + Oxaloacetate ⇌ L-Aspartate + Pyruvate  (cytosol)
   Genes: YP_001254522.1

5. Asparagine synthase (glutamine-hydrolysing) (ASNS1), EC 6.3.5.4
   L-Aspartate + ATP + L-Glutamine + H2O → AMP + L-Asparagine + L-Glutamate + H+ + Diphosphate  (cytosol)
   Genes: YP_001255205.1

6. L-asparaginase (ASNN), EC 3.5.1.38
   L-Asparagine + H2O → L-Aspartate + Ammonium  (cytosol)
   Genes: YP_001255012.1

7. Asparagine synthetase (ASNS2), EC 6.3.1.1
   L-Aspartate + ATP + Ammonium → AMP + L-Asparagine + H+ + Diphosphate  (cytosol)
   Genes: YP_001254016.1